One subsystem of SRR9219936.asm1 (Gibbons-Lab/2021_microbiome_course_data), a genome-scale metabolic model of an organism or community that the file does not name: 8 reactions and 7 genes.
The model file names no subsystems; reactions are grouped by the subsystem or pathway that their identifiers have in BiGG, VMH, KEGG or MetaCyc, so a group may be only a fragment of its pathway.

1. Alkaline phosphatase
   Dihydroxyacetone phosphate + H2O -> Dihydroxyacetone + Phosphate  (cytosol)
   Genes: k141_550_113

2. Glycerate kinase
   ATP + (R)-Glycerate -> 3-Phospho-D-glycerate + ADP + H+  (cytosol)
   Genes: k141_1004_52 or k141_161_16

3. Glycerophosphodiester phosphodiesterase (Glycerophosphocholine)
   Sn-Glycero-3-phosphocholine + H2O -> Choline + Glycerol 3-phosphate + H+  (extracellular space)
   Genes: k141_1488_140 or k141_2066_35

4. Glycerophosphodiester phosphodiesterase (Glycerophosphoethanolamine)
   Glycerophosphoglycerol + H2O -> Glycerol 3-phosphate + Glycerol + H+  (extracellular space)
   Genes: k141_1488_140 or k141_2066_35

5. Glycerophosphodiester phosphodiesterase (Glycerophosphoserine)
   Glycerophosphoserine + H2O -> Glycerol 3-phosphate + H+ + L-Serine  (extracellular space)
   Genes: k141_1488_140 or k141_2066_35

6. Glycerophosphodiester phosphodiesterase (Glycerophosphoglycerol)
   Glycerophosphoglycerol [extracellular space] + H2O [cytosol] -> Glycerol 3-phosphate [cytosol] + Glycerol [cytosol] + H+ [cytosol]
   Genes: k141_1488_140 or k141_2066_35

7. Glycerol kinase (reversible)
   ATP + Glycerol -> ADP + Glycerol 3-phosphate + H+  (cytosol)
   Genes: k141_6_75

8. NAD diphosphatase, peroxisomal
   H2O + NAD+ <-> AMP + NMN + 2 H+  (cytosol)
   Genes: k141_541_12

Genes: k141_550_113, k141_1004_52, k141_161_16, k141_6_75, k141_1488_140, k141_2066_35, k141_541_12

Subsystem: Lipid Metabolism